traumatin and (Z)-3-hexen-1-yl acetate biosynthesis in an organism or community that the file does not name
Subsystem of C_beijerinckii_13821 (DriesClose/Validation-PaRMMoSaHN), a genome-scale metabolic model of an organism or community that the file does not name. It holds 4 reactions and 4 genes.

- NADP + Ethanol <-> H+ + NADPH + Acetaldehyde in the cytosol. Ethanol:NADP+ oxidoreductase (EC 1.1.1.2), encoded by EGBHEG_00935 or EGBHEG_03285.
- NADP + Glycerol <-> H+ + NADPH + D-Glyceraldehyde in the cytosol. Glycerol:NADP+ oxidoreductase (EC 1.1.1.2), encoded by EGBHEG_00935 or EGBHEG_03285 or EGBHEG_13255 or EGBHEG_14870.
- NADP + Tryptophol <-> H+ + NADPH + Indoleacetaldehyde in the cytosol. indole-3-ethanol:NADP+ oxidoreductase (EC 1.1.1.2), encoded by EGBHEG_00935 or EGBHEG_03285.
- NADP + 6-Hydroxyhexanoate <-> H+ + NADPH + 6-Oxohexanoate in the cytosol. 6-Hydroxyhexanoate:NADP+ oxidoreductase (EC 1.1.1.2), encoded by EGBHEG_00935 or EGBHEG_03285.